Lactobacillus_jensenii_269-3_RAST_fbamodel_SEED_model (opencobra/COBRA.papers): Benzoate degradation
Organism: Lactobacillus jensenii
3 reactions and 3 genes.
The model file names no subsystems; reactions are grouped by the subsystem or pathway that their identifiers have in BiGG, VMH, KEGG or MetaCyc, so a group may be only a fragment of its pathway.

1. (S)-3-Hydroxybutanoyl-CoA:NADP+ oxidoreductase, EC 1.1.1.157
   NADPH + H+ + Acetoacetyl-CoA -> NADP + (S)-3-Hydroxybutyryl-CoA  (cytosol_0)
   Genes: Lactobacillus_jensenii_269-3.RAST.CDS.1358

2. 4-Carboxymuconolactone carboxy-lyase, EC 4.1.1.44
   H+ + 4-Carboxymuconolactone -> CO2 + 3-oxoadipate-enol-lactone  (cytosol_0)
   Genes: Lactobacillus_jensenii_269-3.RAST.CDS.709

3. 4-oxalocrotonate tautomerase, EC 5.3.2.-, 5.3.2.6
   2-Hydroxymuconate -> 4-Oxalocrotonate  (cytosol_0)
   Genes: Lactobacillus_jensenii_269-3.RAST.CDS.344

Genes: Lactobacillus_jensenii_269-3.RAST.CDS.1358, Lactobacillus_jensenii_269-3.RAST.CDS.709, Lactobacillus_jensenii_269-3.RAST.CDS.344